Pathway: Metabolic pathways - Aspergillus luchuensis (part 9 of 11)
KEGG pathway aluc01100
Organism: Aspergillus luchuensis (Eukaryotes > Fungi > Ascomycetes > Eurotiomycetes)
Genes are placed on KEGG's reference pathway by orthology. The organism may not use every step.

## Further reactions
O-Succinyl-L-homoserine <=> L-Homocysteine. O-Succinyl-L-homoserine + Hydrogen sulfide <=> L-Homocysteine + Succinate (R01288, EC 2.5.1.48). Catalysed by cystathionine gamma-synthase: AKAW2_21044S, AKAW2_80958S.
Indole-3-acetaldehyde <=> Indole-3-acetate. Indole-3-acetaldehyde + NAD+ + H2O <=> Indole-3-acetate + NADH + H+ (R02678, EC 1.2.1.3). Catalysed by aldehyde dehydrogenase (NAD+): AKAW2_12053S, ALD5, AKAW2_31185A, ALD2, AKAW2_52048A, AKAW2_71000A.
(Indol-3-yl)acetamide <=> Indole-3-acetate. (Indol-3-yl)acetamide + H2O <=> Indole-3-acetate + Ammonia (R03096, EC 3.5.1.4). Catalysed by amidase: AKAW2_10027S, AKAW2_11796S, AKAW2_21586S, AMD2_1, AKAW2_40438A, AKAW2_40759A, AKAW2_41092S, AKAW2_50952S, AKAW2_51721A, AKAW2_60656S, AKAW2_70593A, AMD2_2.
3-Indoleacetonitrile <=> Indole-3-acetate. 3-Indoleacetonitrile + 2 H2O <=> Indole-3-acetate + Ammonia (R03093, EC 3.5.5.1). Catalysed by nitrilase: AKAW2_30082A, NIT2_2, NIT1_1, AKAW2_51526A, AKAW2_51715A, NIT1_2, AKAW2_70042A, AKAW2_81088S.
L-Formylkynurenine <=> Formylanthranilate. L-Formylkynurenine + H2O <=> Formylanthranilate + L-Alanine (R03936, EC 3.7.1.3). Catalysed by kynureninase: BNA5_1, BNA5_2.
Anthranilate <=> L-Kynurenine. L-Kynurenine + H2O <=> Anthranilate + L-Alanine (R00987, EC 3.7.1.3). Catalysed by kynureninase: BNA5_1, BNA5_2.
L-Kynurenine <=> 4-(2-Aminophenyl)-2,4-dioxobutanoate. L-Kynurenine + 2-Oxoglutarate <=> 4-(2-Aminophenyl)-2,4-dioxobutanoate + L-Glutamate (R01956, EC 2.6.1.7). Catalysed by kynurenine aminotransferase: AKAW2_10863S, AKAW2_51517A.
3-Hydroxyanthranilate <=> Cinnavalininate. 2 3-Hydroxyanthranilate + 4 Oxygen <=> Cinnavalininate + 2 Superoxide + 2 Hydrogen peroxide + 2 H+ (R02670, EC 1.11.1.21, 1.11.1.6). Catalysed by catalase: AKAW2_20348A, AKAW2_20371A, CTA1, AKAW2_40364A, CAT1, AKAW2_41326A, AKAW2_50937A, AKAW2_51713A, AKAW2_61382S; catalase-peroxidase: AKAW2_20372S.
Nicotinate D-ribonucleotide <=> Nicotinate. Nicotinate D-ribonucleotide + Diphosphate + ADP + Orthophosphate <=> Nicotinate + 5-Phospho-alpha-D-ribose 1-diphosphate + ATP + H2O + H+ (R01724, EC 6.3.4.21). Catalysed by nicotinate phosphoribosyltransferase: NPT1 (AKAW2_81044A).
Nicotinate D-ribonucleotide <=> Deamino-NAD+. Deamino-NAD+ + H2O <=> AMP + Nicotinate D-ribonucleotide (R03004, EC 3.6.1.22). Catalysed by NAD+ diphosphatase: NPY1 (AKAW2_40576S).
Nicotinate D-ribonucleotide <=> Nicotinate D-ribonucleoside. Nicotinate D-ribonucleotide + H2O <=> Nicotinate D-ribonucleoside + Orthophosphate (R03346, EC 3.1.3.-). Catalysed by IMP and pyridine-specific 5'-nucleotidase: ISN1; pyrimidine and pyridine-specific 5'-nucleotidase: AKAW2_21415S.
Nicotinate D-ribonucleoside <=> Nicotinate. Nicotinate D-ribonucleoside + Orthophosphate <=> Nicotinate + alpha-D-Ribose 1-phosphate + H+ (R02295, EC 2.4.2.1). Catalysed by purine-nucleoside phosphorylase: AKAW2_60691A.
Nicotinate D-ribonucleoside <=> Nicotinate. Nicotinate D-ribonucleoside + H2O <=> Nicotinate + D-Ribose (R10046, EC 3.2.2.3). Catalysed by uridine nucleosidase: URH1.
Nicotinate D-ribonucleotide <=> Nicotinate D-ribonucleoside. Nicotinate D-ribonucleotide + ADP <=> Nicotinate D-ribonucleoside + ATP (R03347, EC 2.7.1.173). Catalysed by nicotinamide/nicotinate riboside kinase: NRK1 (AKAW2_51550A).
NAD+ <=> NADP+. ATP + NAD+ <=> ADP + NADP+ (R00104, EC 2.7.1.23). Catalysed by NAD+ kinase: UTR1 (AKAW2_50880A).
NAD+ <=> Nicotinamide. NAD+ + Histone N6-acetyl-L-lysine + H2O <=> Nicotinamide + Histone-L-lysine + O-Acetyl-ADP-ribose + H+ (R10633, EC 2.3.1.286). Catalysed by NAD-dependent protein deacetylase SIR2: AKAW2_11209A, SIR2 (AKAW2_20814S), HST2 (AKAW2_20956S), AKAW2_30747A; NAD-dependent protein deacetylase/lipoamidase sirtuin 4: AKAW2_40652S; NAD-dependent protein deacetylase sirtuin 5: AKAW2_80623S.
NAD+ <=> Nicotinamide. NAD+ + Protein N6-acetyl-L-lysine + H2O <=> Nicotinamide + Protein lysine + O-Acetyl-ADP-ribose + H+ (R10634, EC 2.3.1.286). Catalysed by NAD-dependent protein deacetylase SIR2: AKAW2_11209A, SIR2, HST2, AKAW2_30747A; NAD-dependent protein deacetylase/lipoamidase sirtuin 4: AKAW2_40652S; NAD-dependent protein deacetylase sirtuin 5: AKAW2_80623S.
NAD+ <=> NADP+. NADPH + NAD+ + H+ <=> NADP+ + NADH + H+ (R13176, EC 7.1.1.1). Catalysed by proton-translocating NAD(P)+ transhydrogenase: AKAW2_10834S.
dGDP <=> dGTP. dGTP + Pyruvate <=> dGDP + Phosphoenolpyruvate (R01858, EC 2.7.1.40). Catalysed by pyruvate kinase: PYK1.
dGDP <=> dGMP. ATP + dGMP <=> ADP + dGDP (R02090, EC 2.7.4.8). Catalysed by guanylate kinase: GUK1.
dCDP <=> dCMP. ATP + dCMP <=> ADP + dCDP (R01665, EC 2.7.4.14). Catalysed by UMP-CMP kinase: AKAW2_20159S.
Links Enzyme N6-(lipoyl)lysine + 4-Methyl-2-oxopentanoate and [Dihydrolipoyllysine-residue (2-methylpropanoyl)transferase] S-(3-methylbutanoyl)dihydrolipoyllysine. 4-Methyl-2-oxopentanoate + Enzyme N6-(lipoyl)lysine <=> [Dihydrolipoyllysine-residue (2-methylpropanoyl)transferase] S-(3-methylbutanoyl)dihydrolipoyllysine + CO2 (R01702, EC 1.2.4.4). Catalysed by 2-oxoisovalerate dehydrogenase E1 component subunit alpha: AKAW2_40323A; 2-oxoisovalerate dehydrogenase E1 component subunit beta: AKAW2_50675S.
1,4-beta-D-Mannan <=> D-Mannose. 1,4-beta-D-Mannan + (n-1) H2O <=> n D-Mannose (R01332, EC 3.2.1.78). Catalysed by mannan endo-1,4-beta-mannosidase: MAN26A (AKAW2_60022A); mannan endo-1,4-beta-mannosidase: AKAW2_81270A.
Formate <=> CO2. Formate + NAD+ <=> H+ + CO2 + NADH (R00519, EC 1.17.1.9). Catalysed by formate dehydrogenase: FDH1_1 (AKAW2_60643S).
Oxalate <=> Oxalyl-CoA. ATP + Oxalate + CoA <=> AMP + Diphosphate + Oxalyl-CoA (R01558, EC 6.2.1.8). Catalysed by oxalate---CoA ligase: AKAW2_51168S.
4-Guanidinobutanamide <=> 4-Guanidinobutanoate. 4-Guanidinobutanamide + H2O <=> 4-Guanidinobutanoate + Ammonia (R03180, EC 3.5.1.4). Catalysed by amidase: AKAW2_10027S, AKAW2_11796S, AKAW2_21586S, AMD2_1, AKAW2_40438A, AKAW2_40759A, AKAW2_41092S, AKAW2_50952S, AKAW2_51721A, AKAW2_60656S, AKAW2_70593A, AMD2_2.
D-Arginine <=> 5-Guanidino-2-oxopentanoate. D-Arginine + H2O + Oxygen <=> 5-Guanidino-2-oxopentanoate + Ammonia + Hydrogen peroxide (R02923, EC 1.4.3.3). Catalysed by D-amino-acid oxidase: AKAW2_20429A, AKAW2_41172A.
Pyridoxal phosphate <=> Pyridoxamine phosphate. Pyridoxamine phosphate + H2O + Oxygen <=> Pyridoxal phosphate + Ammonia + Hydrogen peroxide (R00277, EC 1.4.3.5). Catalysed by pyridoxamine 5'-phosphate oxidase: AKAW2_41074S.
Pyridoxamine phosphate <=> Pyridoxamine. ATP + Pyridoxamine <=> ADP + Pyridoxamine phosphate (R02493, EC 2.7.1.35). Catalysed by pyridoxine kinase: BUD16.
D-Gluconic acid <=> D-Glucono-1,5-lactone. D-Glucono-1,5-lactone + H2O <=> D-Gluconic acid (R01519, EC 3.1.1.17). Catalysed by gluconolactonase: AKAW2_70994A.
D-Glucono-1,5-lactone <=> beta-D-Glucose. beta-D-Glucose + Oxygen <=> D-Glucono-1,5-lactone + Hydrogen peroxide (R01522, EC 1.1.3.4). Catalysed by glucose oxidase: AKAW2_20044A.
D-Gluconic acid <=> 6-Phospho-D-gluconate. ATP + D-Gluconic acid <=> ADP + 6-Phospho-D-gluconate (R01737, EC 2.7.1.12). Catalysed by gluconokinase: AKAW2_20807A, AKAW2_30075A.
2-Dehydro-3-deoxy-D-gluconate <=> (4S)-4,6-Dihydroxy-2,5-dioxohexanoate. 2-Dehydro-3-deoxy-D-gluconate + NAD+ <=> (4S)-4,6-Dihydroxy-2,5-dioxohexanoate + NADH + H+ (R01542, EC 1.1.1.127). Catalysed by 2-dehydro-3-deoxy-D-gluconate 5-dehydrogenase: AKAW2_10374S, AKAW2_51307S, AKAW2_81208S.
O-Phospho-L-serine <=> L-Cysteine. O-Phospho-L-serine + Hydrogen sulfide <=> L-Cysteine + Orthophosphate (R07274, EC 2.5.1.47). Catalysed by cysteine synthase: AKAW2_10907A, AKAW2_70595S.
Thiamine <=> 5-(2-Hydroxyethyl)-4-methylthiazole + 4-Amino-5-hydroxymethyl-2-methylpyrimidine. Thiamine + H2O <=> 4-Amino-5-hydroxymethyl-2-methylpyrimidine + 5-(2-Hydroxyethyl)-4-methylthiazole + H+ (R02133, EC 3.5.99.2). Catalysed by hydroxymethylpyrimidine/phosphomethylpyrimidine kinase / thiaminase: AKAW2_21402A.
4-Amino-5-aminomethyl-2-methylpyrimidine <=> 4-Amino-5-hydroxymethyl-2-methylpyrimidine. 4-Amino-5-aminomethyl-2-methylpyrimidine + H2O <=> 4-Amino-5-hydroxymethyl-2-methylpyrimidine + Ammonia (R09993, EC 3.5.99.2). Catalysed by hydroxymethylpyrimidine/phosphomethylpyrimidine kinase / thiaminase: AKAW2_21402A.
Tryptamine <=> Indole-3-acetaldehyde. Tryptamine + H2O + Oxygen <=> Indole-3-acetaldehyde + Ammonia + Hydrogen peroxide (R02173, EC 1.4.3.4). Catalysed by monoamine oxidase: AKAW2_20373S, AKAW2_50651S, AKAW2_60912A, AKAW2_61322S.
Androstenedione <=> 5alpha-Androstane-3,17-dione. 5alpha-Androstane-3,17-dione + NADP+ <=> Androstenedione + NADPH + H+ (R10242, EC 1.3.1.22). Catalysed by 3-oxo-5-alpha-steroid 4-dehydrogenase 3 / polyprenol reductase: AKAW2_31167S.
Estrone <=> Estradiol-17beta. Estradiol-17beta + NAD+ <=> Estrone + NADH + H+ (R02352, EC 1.1.1.62). Catalysed by 17beta-estradiol 17-dehydrogenase / very-long-chain 3-oxoacyl-CoA reductase: AKAW2_21319S.
Estriol <=> 16alpha-Hydroxyestrone. Estriol + NAD+ <=> 16alpha-Hydroxyestrone + NADH + H+ (R04681, EC 1.1.1.62). Catalysed by 17beta-estradiol 17-dehydrogenase / very-long-chain 3-oxoacyl-CoA reductase: AKAW2_21319S.
Estriol <=> 16alpha-Hydroxyestrone. Estriol + NADP+ <=> 16alpha-Hydroxyestrone + NADPH + H+ (R04682, EC 1.1.1.62). Catalysed by 17beta-estradiol 17-dehydrogenase / very-long-chain 3-oxoacyl-CoA reductase: AKAW2_21319S.
Estrone <=> Estradiol-17beta. Estradiol-17beta + NADP+ <=> Estrone + NADPH + H+ (R02353, EC 1.1.1.62). Catalysed by 17beta-estradiol 17-dehydrogenase / very-long-chain 3-oxoacyl-CoA reductase: AKAW2_21319S.
dTMP <=> dTDP. dTDP + H2O <=> dTMP + Orthophosphate (R02092, EC 3.6.1.5). Catalysed by Golgi apyrase: YND1.
dTDP <=> dTTP. dTTP + H2O <=> dTDP + Orthophosphate (R02095, EC 3.6.1.5). Catalysed by Golgi apyrase: YND1.
dTTP <=> dTMP. dTTP + H2O <=> dTMP + Diphosphate (R11323, EC 3.6.1.-). Catalysed by nucleoside triphosphate pyrophosphatase: AKAW2_10246S.
Thymidine <=> dTMP. dTMP + H2O <=> Thymidine + Orthophosphate (R01569, EC 3.1.3.89). Catalysed by 5'-deoxynucleotidase: AKAW2_21305A.
8-Amino-7-oxononanoate <=> 7,8-Diaminononanoate. Spermidine + 8-Amino-7-oxononanoate <=> N-(3-Aminopropyl)-4-aminobutanal + 7,8-Diaminononanoate (R13517, EC 2.6.1.127). Catalysed by bifunctional dethiobiotin synthetase / spermidine---8-amino-7-oxononanoate transaminase: AKAW2_60496A.
7,8-Diaminononanoate <=> 8-Amino-7-(carboxyamino)nonanoate. 7,8-Diaminononanoate + CO2 <=> 8-Amino-7-(carboxyamino)nonanoate (R12933, EC 6.3.3.3). Catalysed by bifunctional dethiobiotin synthetase / spermidine---8-amino-7-oxononanoate transaminase: AKAW2_60496A.
Biotin <=> Biotinyl-5'-AMP. ATP + Biotin <=> Diphosphate + Biotinyl-5'-AMP (R01074, EC 6.3.4.10, 6.3.4.11, 6.3.4.15, 6.3.4.9). Catalysed by biotin---protein ligase: BPL1 (AKAW2_70524A).
Biotinyl-5'-AMP <=> Holo-[carboxylase]. Biotinyl-5'-AMP + Apo-[carboxylase] <=> AMP + Holo-[carboxylase] (R05145, EC 6.3.4.10, 6.3.4.11, 6.3.4.15, 6.3.4.9). Catalysed by biotin---protein ligase: BPL1.
(S)-Ureidoglycolate <=> Urea. (S)-Ureidoglycolate <=> Glyoxylate + Urea (R00776, EC 4.3.2.3). Catalysed by ureidoglycolate lyase: AKAW2_70643S.
Urea <=> HCO3-. Urea + 2 H2O <=> HCO3- + 2 Ammonia (R13420, EC 3.5.1.5). Catalysed by urease: URE1 (AKAW2_20521A).
HCO3- <=> CO2. HCO3- + H+ <=> CO2 + H2O (R10092, EC 4.2.1.1). Catalysed by carbonic anhydrase: AKAW2_31405S, AKAW2_40359S, AKAW2_50771A.
ADP-glucose <=> D-Glucose 1-phosphate. ADP-glucose + H2O <=> AMP + D-Glucose 1-phosphate (R00951, EC 3.6.1.21). Catalysed by ADP-sugar diphosphatase: AKAW2_50821S.
Starch <=> alpha-D-Glucose. Starch + H2O <=> D-Glucose + Starch (R01790, EC 3.2.1.3). Catalysed by glucoamylase: AKAW2_51008A.
Starch <=> Dextrin. Starch <=> Dextrin + Maltose (R02112, EC 3.2.1.1). Catalysed by alpha-amylase: AKAW2_10274A, AKAW2_11494S, AKAW2_30313A, AKAW2_40361S, AKAW2_40362S, AKAW2_60007A, AMY1 (AKAW2_70547S), AKAW2_80306A, AKAW2_81191S.
Maltodextrin <=> Maltose. Maltodextrin + H2O <=> Maltose (R11262, EC 3.2.1.1). Catalysed by alpha-amylase: AKAW2_10274A, AKAW2_11494S, AKAW2_30313A, AKAW2_40361S, AKAW2_40362S, AKAW2_60007A, AMY1, AKAW2_80306A, AKAW2_81191S.
Maltose <=> D-Glucose. Maltose + H2O <=> 2 D-Glucose (R00028, EC 3.2.1.20). Catalysed by alpha-glucosidase: AKAW2_10511A, AKAW2_11100A, AKAW2_30314A.
4a-Hydroxytetrahydrobiopterin <=> Dihydrobiopterin. 4a-Hydroxytetrahydrobiopterin <=> Dihydrobiopterin + H2O (R04734, EC 4.2.1.96). Catalysed by 4a-hydroxytetrahydrobiopterin dehydratase: AKAW2_21486A, AKAW2_31505S, AKAW2_50604A.
Tetrahydrobiopterin <=> 7,8-Dihydrobiopterin. Tetrahydrobiopterin + NADP+ <=> 7,8-Dihydrobiopterin + NADPH + H+ (R11765, EC 1.5.1.3). Catalysed by dihydrofolate reductase: DFR1.
Naringenin <=> Naringenin 7-O-beta-D-glucoside. Naringenin 7-O-beta-D-glucoside + H2O <=> Naringenin + beta-D-Glucose (R13081, EC 3.2.1.21). Catalysed by beta-glucosidase: AKAW2_11320A, AKAW2_11596S, AKAW2_31238A, AKAW2_40871A, AKAW2_50906S, AKAW2_51528S, AKAW2_52066S, AKAW2_60265A, AKAW2_60506S, AKAW2_70933S, AKAW2_70948A, AKAW2_80034S, AKAW2_80545A.
Tyramine <=> 4-Hydroxyphenylacetaldehyde. Tyramine + H2O + Oxygen <=> 4-Hydroxyphenylacetaldehyde + Ammonia + Hydrogen peroxide (R02382, EC 1.4.3.21, 1.4.3.4). Catalysed by monoamine oxidase: AKAW2_20373S, AKAW2_50651S, AKAW2_60912A, AKAW2_61322S; primary-amine oxidase: AKAW2_10048S, AKAW2_10922S, AKAW2_11606S, AKAW2_20138A, AKAW2_30128A, AKAW2_40133A, AKAW2_60894A, CAO1.
Very-long-chain acyl-CoA <=> Very-long-chain trans-2,3-dehydroacyl-CoA. Very-long-chain acyl-CoA + NADP+ <=> Very-long-chain trans-2,3-dehydroacyl-CoA + NADPH + H+ (R10828, EC 1.3.1.93). Catalysed by very-long-chain enoyl-CoA reductase: TSC13 (AKAW2_51558S).
1,3-Diaminopropane <=> 3-Aminopropanal. 1,3-Diaminopropane + Oxygen + H2O <=> 3-Aminopropanal + Ammonia + Hydrogen peroxide (R03139, EC 1.4.3.21). Catalysed by primary-amine oxidase: AKAW2_10048S, AKAW2_10922S, AKAW2_11606S, AKAW2_20138A, AKAW2_30128A, AKAW2_40133A, AKAW2_60894A, CAO1.
(S)-4-Hydroxymandelonitrile <=> Dhurrin. Dhurrin + H2O <=> (S)-4-Hydroxymandelonitrile + beta-D-Glucose (R10035, EC 3.2.1.21). Catalysed by beta-glucosidase: AKAW2_50772A; beta-glucosidase: AKAW2_11320A, AKAW2_11596S, AKAW2_31238A, AKAW2_40871A, AKAW2_50906S, AKAW2_51528S, AKAW2_52066S, AKAW2_60265A, AKAW2_60506S, AKAW2_70933S, AKAW2_70948A, AKAW2_80034S, AKAW2_80545A.
Sphinganine <=> Sphinganine 1-phosphate. ATP + Sphinganine <=> ADP + Sphinganine 1-phosphate (R02976, EC 2.7.1.91). Catalysed by sphingosine kinase: LCB4.
Sphinganine 1-phosphate <=> Ethanolamine phosphate. Sphinganine 1-phosphate <=> Ethanolamine phosphate + Hexadecanal (R02464, EC 4.1.2.27). Catalysed by sphinganine-1-phosphate aldolase: AKAW2_51585A.
Sphinganine <=> Dihydroceramide. Dihydroceramide + H2O <=> Fatty acid + Sphinganine (R06518, EC 3.5.1.23). Catalysed by dihydroceramidase: AKAW2_20833A, AKAW2_60239S; neutral ceramidase: AKAW2_31082A.
Dihydroceramide <=> Phytoceramide. Dihydroceramide + 2 Ferrocytochrome b5 + Oxygen + 2 H+ <=> Phytoceramide + 2 Ferricytochrome b5 + H2O (R06526, EC 1.14.18.5). Catalysed by sphinganine C4-monooxygenase: AKAW2_21046A.
Sphinganine <=> Sphinganine 1-phosphate. Sphinganine 1-phosphate + H2O <=> Sphinganine + Orthophosphate (R06520, EC 3.1.3.4, 3.1.3.-). Catalysed by dihydrosphingosine 1-phosphate phosphatase: AKAW2_41187A.
Sphinganine <=> Phytosphingosine. Sphinganine + 2 Ferrocytochrome b5 + Oxygen + 2 H+ <=> Phytosphingosine + 2 Ferricytochrome b5 + H2O (R06525, EC 1.14.18.5). Catalysed by sphinganine C4-monooxygenase: AKAW2_21046A.
Phytosphingosine <=> Phytoceramide. C26-CoA + Phytosphingosine <=> CoA + Phytoceramide (R06527, EC 2.3.1.297). Catalysed by very-long-chain ceramide synthase: LAG1, AKAW2_80099S.
Phytosphingosine <=> Phytoceramide. Phytoceramide + H2O <=> Fatty acid + Phytosphingosine (R06528, EC 3.5.1.23). Catalysed by neutral ceramidase: AKAW2_31082A.
N-Acylsphingosine <=> Sphingomyelin. Sphingomyelin + H2O <=> N-Acylsphingosine + Choline phosphate (R02541, EC 3.1.4.12). Catalysed by sphingomyelin phosphodiesterase: AKAW2_51136S, AKAW2_80068A; sphingomyelin phosphodiesterase 2: ISC1_2 (AKAW2_80143A).
Reduced FMN <=> Prenylated FMNH2. Dimethylallyl phosphate + Reduced FMN <=> Prenylated FMNH2 + Orthophosphate (R11225, EC 2.5.1.129). Catalysed by flavin prenyltransferase: PAD1, AKAW2_61243A.
Formaldehyde <=> S-(Hydroxymethyl)glutathione. Glutathione + Formaldehyde <=> S-(Hydroxymethyl)glutathione (R06982, EC 4.4.1.22). Catalysed by S-(hydroxymethyl)glutathione synthase: AKAW2_21597S.
S-(Hydroxymethyl)glutathione <=> S-Formylglutathione. S-(Hydroxymethyl)glutathione + NAD+ <=> S-Formylglutathione + NADH + H+ (R06983, EC 1.1.1.284). Catalysed by S-(hydroxymethyl)glutathione dehydrogenase / alcohol dehydrogenase: FDH1_4.
S-Formylglutathione <=> Formate. S-Formylglutathione + H2O <=> Formate + Glutathione (R00527, EC 3.1.2.12). Catalysed by S-formylglutathione hydrolase: AKAW2_11863A.
Molybdoenzyme molybdenum cofactor <=> Thio-molybdenum cofactor. Molybdoenzyme molybdenum cofactor + L-Cysteine + Reduced acceptor + H+ <=> Thio-molybdenum cofactor + L-Alanine + H2O + Acceptor (R11583, EC 2.8.1.9). Catalysed by molybdenum cofactor sulfurtransferase: AKAW2_51402S.
Dopamine <=> 3,4-Dihydroxyphenylacetaldehyde. Dopamine + H2O + Oxygen <=> 3,4-Dihydroxyphenylacetaldehyde + Ammonia + Hydrogen peroxide (R04300, EC 1.4.3.21, 1.4.3.4). Catalysed by monoamine oxidase: AKAW2_20373S, AKAW2_50651S, AKAW2_60912A, AKAW2_61322S; primary-amine oxidase: AKAW2_10048S, AKAW2_10922S, AKAW2_11606S, AKAW2_20138A, AKAW2_30128A, AKAW2_40133A, AKAW2_60894A, CAO1.
Dopamine <=> 3-Methoxytyramine. S-Adenosyl-L-methionine + Dopamine <=> S-Adenosyl-L-homocysteine + 3-Methoxytyramine (R04301, EC 2.1.1.6). Catalysed by catechol O-methyltransferase: AKAW2_51459S, AKAW2_60408A, AKAW2_70957A.
3-Methoxytyramine <=> 3-Methoxy-4-hydroxyphenylacetaldehyde. 3-Methoxytyramine + H2O + Oxygen <=> 3-Methoxy-4-hydroxyphenylacetaldehyde + Hydrogen peroxide + Ammonia (R04890, EC 1.4.3.4). Catalysed by monoamine oxidase: AKAW2_20373S, AKAW2_50651S, AKAW2_60912A, AKAW2_61322S.
Homovanillate <=> 3,4-Dihydroxyphenylacetate. S-Adenosyl-L-methionine + 3,4-Dihydroxyphenylacetate <=> S-Adenosyl-L-homocysteine + Homovanillate (R03304, EC 2.1.1.6). Catalysed by catechol O-methyltransferase: AKAW2_51459S, AKAW2_60408A, AKAW2_70957A.
5-Oxoproline <=> L-Glutamate. ATP + 5-Oxoproline + 2 H2O <=> ADP + Orthophosphate + L-Glutamate (R00251, EC 3.5.2.9). Catalysed by 5-oxoprolinase (ATP-hydrolysing): AKAW2_10160S, AKAW2_20789A, AKAW2_30847A, AKAW2_50027A, AKAW2_51982A, AKAW2_60926A.
Propanoate <=> Propanoyl-CoA. ATP + Propanoate + CoA <=> AMP + Diphosphate + Propanoyl-CoA (R00925, EC 6.2.1.1, 6.2.1.17). Catalysed by acetyl-CoA synthetase: ACS1; propionyl-CoA synthetase: AKAW2_60734S.
Propanoate <=> Propanoyl phosphate. ATP + Propanoate <=> ADP + Propanoyl phosphate (R01353, EC 2.7.2.1). Catalysed by acetate kinase: AKAW2_21100S.
D-Tagatose 6-phosphate <=> D-Tagatose 1,6-bisphosphate. D-Tagatose 6-phosphate + ATP <=> D-Tagatose 1,6-bisphosphate + ADP (R03236, EC 2.7.1.11). Catalysed by 6-phosphofructokinase 1: PFK1.
D-Tagatose 6-phosphate <=> D-Tagatose 1,6-bisphosphate. CTP + D-Tagatose 6-phosphate <=> CDP + D-Tagatose 1,6-bisphosphate (R03237, EC 2.7.1.11). Catalysed by 6-phosphofructokinase 1: PFK1.
D-Tagatose 6-phosphate <=> D-Tagatose 1,6-bisphosphate. UTP + D-Tagatose 6-phosphate <=> UDP + D-Tagatose 1,6-bisphosphate (R03238, EC 2.7.1.11). Catalysed by 6-phosphofructokinase 1: PFK1.
D-Tagatose 6-phosphate <=> D-Tagatose 1,6-bisphosphate. ITP + D-Tagatose 6-phosphate <=> IDP + D-Tagatose 1,6-bisphosphate (R03239, EC 2.7.1.11). Catalysed by 6-phosphofructokinase 1: PFK1.
myo-Inositol 4-phosphate <=> myo-Inositol. myo-Inositol 4-phosphate + H2O <=> myo-Inositol + Orthophosphate (R01186, EC 3.1.3.25). Catalysed by myo-inositol-1(or 4)-monophosphatase: AKAW2_20200A, AKAW2_50768S.
D-myo-Inositol 1,4,5-trisphosphate <=> 1D-myo-Inositol 1,4,5,6-tetrakisphosphate. ATP + D-myo-Inositol 1,4,5-trisphosphate <=> ADP + 1D-myo-Inositol 1,4,5,6-tetrakisphosphate (R05800, EC 2.7.1.151). Catalysed by inositol-polyphosphate multikinase: AKAW2_31148S.
1D-myo-Inositol 1,4,5,6-tetrakisphosphate <=> 1D-myo-Inositol 1,3,4,5,6-pentakisphosphate. ATP + 1D-myo-Inositol 1,4,5,6-tetrakisphosphate <=> ADP + 1D-myo-Inositol 1,3,4,5,6-pentakisphosphate (R05801, EC 2.7.1.151). Catalysed by inositol-polyphosphate multikinase: AKAW2_31148S.
Glycerone <=> Glycerol. Glycerol + NADP+ <=> Glycerone + NADPH + H+ (R01039, EC 1.1.1.156). Catalysed by glycerol 2-dehydrogenase (NADP+): AKAW2_30076S.
4-Aminobutyraldehyde <=> 4-Aminobutanoate. 4-Aminobutyraldehyde + NADP+ + H2O <=> 4-Aminobutanoate + NADPH + H+ (R01986, EC 1.2.1.3). Catalysed by aldehyde dehydrogenase (NAD+): AKAW2_12053S, ALD5, AKAW2_31185A, ALD2, AKAW2_52048A, AKAW2_71000A.
4-Aminobutyraldehyde <=> 4-Aminobutanoate. 4-Aminobutyraldehyde + NAD+ + H2O <=> 4-Aminobutanoate + NADH + H+ (R02549, EC 1.2.1.3). Catalysed by aldehyde dehydrogenase (NAD+): AKAW2_12053S, ALD5, AKAW2_31185A, ALD2, AKAW2_52048A, AKAW2_71000A.
N-Methylputrescine <=> 1-Methylpyrrolinium. N-Methylputrescine + Oxygen + H+ <=> 1-Methylpyrrolinium + Hydrogen peroxide + Ammonia (R04027, EC 1.4.3.21). Catalysed by primary-amine oxidase: AKAW2_10048S, AKAW2_10922S, AKAW2_11606S, AKAW2_20138A, AKAW2_30128A, AKAW2_40133A, AKAW2_60894A, CAO1.
Spermidine <=> 1,3-Diaminopropane + 4-Aminobutyraldehyde. Spermidine + Oxygen + H2O <=> 1,3-Diaminopropane + 4-Aminobutyraldehyde + Hydrogen peroxide (R01914, EC 1.5.3.14). Catalysed by polyamine oxidase: AKAW2_10127S, AKAW2_30797A, AKAW2_40313S.
5-Hydroxy-L-tryptophan <=> 5-Hydroxy-N-formylkynurenine. 5-Hydroxy-L-tryptophan + Oxygen <=> 5-Hydroxy-N-formylkynurenine (R02702, EC 1.13.11.52). Catalysed by indoleamine 2,3-dioxygenase: AKAW2_30285A, AKAW2_40495S, AKAW2_81033S.
L-Noradrenaline <=> 3,4-Dihydroxymandelaldehyde. L-Noradrenaline + H2O + Oxygen <=> 3,4-Dihydroxymandelaldehyde + Ammonia + Hydrogen peroxide (R02532, EC 1.4.3.4). Catalysed by monoamine oxidase: AKAW2_20373S, AKAW2_50651S, AKAW2_60912A, AKAW2_61322S.
3,4-Dihydroxymandelaldehyde <=> L-Adrenaline. L-Adrenaline + H2O + Oxygen <=> 3,4-Dihydroxymandelaldehyde + Methylamine + Hydrogen peroxide (R02919, EC 1.4.3.4). Catalysed by monoamine oxidase: AKAW2_20373S, AKAW2_50651S, AKAW2_60912A, AKAW2_61322S.
L-Adrenaline <=> L-Metanephrine. S-Adenosyl-L-methionine + L-Adrenaline <=> S-Adenosyl-L-homocysteine + L-Metanephrine (R02920, EC 2.1.1.6). Catalysed by catechol O-methyltransferase: AKAW2_51459S, AKAW2_60408A, AKAW2_70957A.
L-Metanephrine <=> 3-Methoxy-4-hydroxyphenylglycolaldehyde. L-Metanephrine + H2O + Oxygen <=> 3-Methoxy-4-hydroxyphenylglycolaldehyde + Hydrogen peroxide + Methylamine (R04894, EC 1.4.3.4). Catalysed by monoamine oxidase: AKAW2_20373S, AKAW2_50651S, AKAW2_60912A, AKAW2_61322S.
3,4-Dihydroxymandelaldehyde <=> 3,4-Dihydroxyphenylethyleneglycol. 3,4-Dihydroxyphenylethyleneglycol + NAD+ <=> 3,4-Dihydroxymandelaldehyde + NADH + H+ (R04880, EC 1.1.1.1). Catalysed by S-(hydroxymethyl)glutathione dehydrogenase / alcohol dehydrogenase: FDH1_4; alcohol dehydrogenase, propanol-preferring: AKAW2_10396A, AKAW2_11595A, AKAW2_20115A, AKAW2_21376S, ADH1_2, ADH1_3, AKAW2_80383S.
3,4-Dihydroxyphenylethyleneglycol <=> 3-Methoxy-4-hydroxyphenylethyleneglycol. S-Adenosyl-L-methionine + 3,4-Dihydroxyphenylethyleneglycol <=> S-Adenosyl-L-homocysteine + 3-Methoxy-4-hydroxyphenylethyleneglycol (R04881, EC 2.1.1.6). Catalysed by catechol O-methyltransferase: AKAW2_51459S, AKAW2_60408A, AKAW2_70957A.
3,4-Dihydroxymandelate <=> 3-Methoxy-4-hydroxymandelate. S-Adenosyl-L-methionine + 3,4-Dihydroxymandelate <=> S-Adenosyl-L-homocysteine + 3-Methoxy-4-hydroxymandelate (R04887, EC 2.1.1.6). Catalysed by catechol O-methyltransferase: AKAW2_51459S, AKAW2_60408A, AKAW2_70957A.
L-Noradrenaline <=> L-Normetanephrine. S-Adenosyl-L-methionine + L-Noradrenaline <=> S-Adenosyl-L-homocysteine + L-Normetanephrine (R02534, EC 2.1.1.6). Catalysed by catechol O-methyltransferase: AKAW2_51459S, AKAW2_60408A, AKAW2_70957A.
L-Normetanephrine <=> 3-Methoxy-4-hydroxyphenylglycolaldehyde. L-Normetanephrine + H2O + Oxygen <=> 3-Methoxy-4-hydroxyphenylglycolaldehyde + Ammonia + Hydrogen peroxide (R04893, EC 1.4.3.4). Catalysed by monoamine oxidase: AKAW2_20373S, AKAW2_50651S, AKAW2_60912A, AKAW2_61322S.
Creatinine <=> N-Methylhydantoin. Creatinine + H2O <=> N-Methylhydantoin + Ammonia (R02922, EC 3.5.4.21). Catalysed by cytosine/creatinine deaminase: FCY1.
L-Glutamate 5-semialdehyde <=> L-Glutamate. L-Glutamate 5-semialdehyde + NAD+ + H2O <=> L-Glutamate + NADH + H+ (R00245, EC 1.2.1.88). Catalysed by 1-pyrroline-5-carboxylate dehydrogenase: AKAW2_11717A, AKAW2_21421A, PUT2_1, PUT2_2.
3'-Phosphoadenylyl sulfate <=> Adenylyl sulfate. 3'-Phosphoadenylyl sulfate + H2O <=> Adenylyl sulfate + Orthophosphate (R00508, EC 3.1.3.7). Catalysed by 3'(2'), 5'-bisphosphate nucleotidase: AKAW2_40756S, AKAW2_60743A, AKAW2_80608A.
Arabinan <=> L-Arabinose. Arabinan + H2O <=> Arabinan + L-Arabinose (R01762, EC 3.2.1.55). Catalysed by alpha-L-arabinofuranosidase: AKAW2_20231S, AKAW2_30813S, AKAW2_40076A, AKAW2_70973S; non-reducing end alpha-L-arabinofuranosidase: AKAW2_60476A.
Raffinose <=> Sucrose. Raffinose + H2O <=> D-Galactose + Sucrose (R01103, EC 3.2.1.22). Catalysed by alpha-galactosidase: AKAW2_10941S, AKAW2_20324S, AKAW2_40025S, AKAW2_40872A, AKAW2_52023A.
Raffinose <=> Melibiose. Raffinose + H2O <=> Melibiose + D-Fructose (R02410, EC 3.2.1.26). Catalysed by beta-fructofuranosidase: AKAW2_52028S, AKAW2_60653A.
Melibiose <=> D-Glucose. Melibiose + H2O <=> D-Galactose + D-Glucose (R01101, EC 3.2.1.22). Catalysed by alpha-galactosidase: AKAW2_10941S, AKAW2_20324S, AKAW2_40025S, AKAW2_40872A, AKAW2_52023A.
Stachyose <=> D-Gal alpha 1->6D-Gal alpha 1->6D-Glucose. Stachyose + H2O <=> D-Gal alpha 1->6D-Gal alpha 1->6D-Glucose + D-Fructose (R03635, EC 3.2.1.26). Catalysed by beta-fructofuranosidase: AKAW2_52028S, AKAW2_60653A.
D-Gal alpha 1->6D-Gal alpha 1->6D-Glucose <=> D-Galactose. D-Gal alpha 1->6D-Gal alpha 1->6D-Glucose + H2O <=> D-Galactose + Melibiose (R05549, EC 3.2.1.22). Catalysed by alpha-galactosidase: AKAW2_10941S, AKAW2_20324S, AKAW2_40025S, AKAW2_40872A, AKAW2_52023A.
Raffinose <=> Stachyose. Stachyose + H2O <=> Raffinose + D-Galactose (R03634, EC 3.2.1.22). Catalysed by alpha-galactosidase: AKAW2_10941S, AKAW2_20324S, AKAW2_40025S, AKAW2_40872A, AKAW2_52023A.
1-Alkyl-2-acylglycerol <=> 1-Alkyl-2-acylglycerophosphoethanolamine. CDP-ethanolamine + 1-Alkyl-2-acylglycerol <=> CMP + 1-Alkyl-2-acylglycerophosphoethanolamine (R06364, EC 2.7.8.1). Catalysed by ethanolaminephosphotransferase: AKAW2_70620S, AKAW2_80825S.
sn-Glycerol 3-phosphate <=> Glycerol. sn-Glycerol 3-phosphate + H2O <=> Glycerol + Orthophosphate (R00841, EC 3.1.3.21). Catalysed by glycerol-1-phosphatase: AKAW2_30744A, AKAW2_51957S.
